One subsystem of creole_kbase (oquinterol/GEMs-Phureja-Creole), a genome-scale metabolic model of an organism or community that the file does not name: 3 reactions.
The model file names no subsystems; reactions are grouped by the subsystem or pathway that their identifiers have in BiGG, VMH, KEGG or MetaCyc, so a group may be only a fragment of its pathway.

1. fatty-acid--CoA ligase (octanoate), peroxisomal, EC 6.2.1.3
   ATP + CoA + octanoate <=> PPi + AMP + H+ + Octanoyl-CoA  (d0)

2. fatty-acid--CoA ligase (octanoate), peroxisomal, EC 6.2.1.3
   ATP + CoA + octanoate <=> PPi + AMP + H+ + Octanoyl-CoA  (r0)

3. fatty-acid--CoA ligase (octanoate), peroxisomal, EC 6.2.1.3
   ATP + CoA + octanoate <=> PPi + AMP + H+ + Octanoyl-CoA  (compartment x0)

Subsystem: octane oxidation